One subsystem of AGORA2 Salmonella enterica subsp enterica serovar Agona str 08 A 05, a genome-scale metabolic model of Salmonella enterica subsp enterica serovar Agona str 08 A 05, version 2.01: 3 reactions and 2 genes.

- Glycodeoxycholic Acid + H2O → deoxycholic acid + Glycine + H+ in the periplasm. Glycodeoxycholate hydrolysis by bile salt hydrolase (EC 3.5.1.24), periplasmatic, no gene assigned.
- 3alpha,7alpha,12alpha,24-Tetrahydroxy-5beta-cholestanoyl-CoA + NAD+ ⇌ 3alpha,7alpha,12alpha-trihydroxy-24-oxo-5beta-cholestan-26-oyl-CoA(4-) + H+ + NADH in the cytosol. rxn03289, encoded by SA08_RS24485 or SA08_RS07970.
- H2O + Taurodeoxycholic acid → deoxycholic acid + Taurine in the periplasm. Taurodeoxycholate hydrolysis by bile salt hydrolase (EC 3.5.1.24), periplasmatic, no gene assigned.

Genes: SA08_RS24485, SA08_RS07970

Subsystem: Bile acid metabolism